A KEGG organism pathway
Organism: Mycobacterium sp. MOTT36Y (Prokaryotes > Bacteria > Actinomycetota > Mycobacterium)
Genes are placed on KEGG's reference pathway by orthology. The organism may not use every step.

[Reactions]
- Cyclohexanone => epsilon-Caprolactone. Cyclohexanone + Oxygen + NADPH + H+ <=> epsilon-Caprolactone + NADP+ + H2O (R02231, EC 1.14.13.22). Catalysed by cyclohexanone monooxygenase: W7S_24740, W7S_25210.
- epsilon-Caprolactone => 6-Hydroxyhexanoic acid. epsilon-Caprolactone + H2O <=> 6-Hydroxyhexanoic acid (R03751, EC 3.1.1.83). Catalysed by epsilon-lactone hydrolase: W7S_07935, W7S_11140, W7S_15760.
- Adipyl-CoA => 5-Carboxy-2-pentenoyl-CoA. Adipyl-CoA + FAD <=> 5-Carboxy-2-pentenoyl-CoA + FADH2 (R06943, EC 1.3.99.-). Catalysed by acyl-CoA dehydrogenase: W7S_06850.
- 5-Carboxy-2-pentenoyl-CoA => (3S)-3-Hydroxyadipyl-CoA. 5-Carboxy-2-pentenoyl-CoA + H2O <=> (3S)-3-Hydroxyadipyl-CoA (R06942, EC 4.2.1.17). Catalysed by enoyl-CoA hydratase: W7S_05385, W7S_07400, W7S_15625, W7S_18680; 3-hydroxyacyl-CoA dehydrogenase / enoyl-CoA hydratase / 3-hydroxybutyryl-CoA epimerase: W7S_04180.
- (3S)-3-Hydroxyadipyl-CoA => 3-Oxoadipyl-CoA. (3S)-3-Hydroxyadipyl-CoA + NAD+ <=> 3-Oxoadipyl-CoA + NADH + H+ (R06941, EC 1.1.1.35). Catalysed by 3-hydroxyacyl-CoA dehydrogenase / enoyl-CoA hydratase / 3-hydroxybutyryl-CoA epimerase: W7S_04180.
- Cyclohexane => Cyclohexanol. Cyclohexane + Oxygen + NADH + H+ <=> Cyclohexanol + NAD+ + H2O (R06945, EC 1.14.15.3). Catalysed by alkane 1-monooxygenase: W7S_20340.

[Compounds on the reference map, across all species]
Cyclohexanone; Cyclohexylamine; Cyclohexanol; 2-Hydroxycyclohexan-1-one; N-(6-Aminohexanoyl)-6-aminohexanoate; epsilon-Caprolactone; 3-Oxoadipyl-CoA; 6-Aminohexanoate; Cyclohexylsulfamate; 6-Hydroxyhexan-6-olide; trans-1,2-Cyclohexanediol; 1,8-Diazacyclotetradecane-2,9-dione; Adipate semialdehyde; 6-Hydroxyhexanoic acid; Adipate; Cyclohexane-1,2-dione; epsilon-Caprolactam; Cyclohexane; N-Cyclohexylformamide; Cyclohexyl isocyanide; cis-1,2-Cyclohexanediol; Adipyl-CoA; 5-Carboxy-2-pentenoyl-CoA; (3S)-3-Hydroxyadipyl-CoA; [N-(6-Aminohexanoyl)]n; 6-Aminohexanoate cyclic oligomer

The pathway described above: Caprolactam degradation - Mycobacterium sp. MOTT36Y
KEGG pathway mmm00930
Class: Metabolism > Xenobiotics biodegradation and metabolism

[Related pathways]
- Benzoate degradation
